One subsystem of mitoMAP (StochasticBiology/MROs), a genome-scale metabolic model of Mus musculus: 3 reactions and 5 genes.

reaction | equation | compartment | EC | gene rule | PMID
CYSO L-Cysteine + Oxygen --> 3-Sulfino-L-alanine | Oxygen + L-Cysteine => 2 H + 3-Sulfino-L-alanine | cytosol | 1.13.11.20 | Cdo1 or ENSG00000129596 | -
3SALATAi 3-Sulfino-L-alanine + 2-Oxoglutarate --> 3-Sulfinylpyruvate + L-Glutamate | H + 2-Oxoglutarate + 3-Sulfino-L-alanine <=> L-Glutamate + 3-Sulfinylpyruvate | cytosol | 2.6.1.1 | Got1 or ENSG00000120053 | -
3SPYRSP 3-Sulfinylpyruvate + H2O --> Sulfite + Pyruvate | H2O + 3-Sulfinylpyruvate <=> H + Pyruvate + Sulfite | cytosol | 3.13.1 | Non-Enzymatic | -

Genes: Cdo1, ENSG00000129596, Got1, ENSG00000120053, Non-Enzymatic

Subsystem: Cysteine degradation I